Pathway: Microbial metabolism in diverse environments - Virgibacillus sp. MSP4-1 (part 1 of 2)
KEGG pathway vim01120
Organism: Virgibacillus sp. MSP4-1 (Prokaryotes > Bacteria > Bacilli > Virgibacillus)
The steps and any description are KEGG's general ones. This genome's genes are matched to them by orthology.
Class: Pathway map

[Pentose phosphate pathway (Pentose phosphate cycle) (module M00004, complete in this genome)]
1) beta-D-Glucose 6-phosphate <=> D-Glucono-1,5-lactone 6-phosphate. beta-D-Glucose 6-phosphate + NADP+ <=> D-Glucono-1,5-lactone 6-phosphate + NADPH + H+ (R02736, EC 1.1.1.363, 1.1.1.49). Catalysed by glucose-6-phosphate 1-dehydrogenase: GWK91_12340. Alternatively: beta-D-Glucose 6-phosphate + NAD+ <=> D-Glucono-1,5-lactone 6-phosphate + NADH + H+ (R10907, EC 1.1.1.363). Catalysed by glucose-6-phosphate 1-dehydrogenase: GWK91_12340.
2) D-Glucono-1,5-lactone 6-phosphate <=> 6-Phospho-D-gluconate. D-Glucono-1,5-lactone 6-phosphate + H2O <=> 6-Phospho-D-gluconate (R02035, EC 3.1.1.31). Catalysed by 6-phosphogluconolactonase: GWK91_10630.
3) 6-Phospho-D-gluconate <=> D-Ribulose 5-phosphate. 6-Phospho-D-gluconate + NADP+ <=> D-Ribulose 5-phosphate + CO2 + NADPH + H+ (R01528, EC 1.1.1.44). Catalysed by 6-phosphogluconate dehydrogenase: gndA (GWK91_12345). Alternatively: 6-Phospho-D-gluconate + NAD+ <=> D-Ribulose 5-phosphate + CO2 + NADH + H+ (R10221, EC 1.1.1.343). Catalysed by 6-phosphogluconate dehydrogenase: gndA.
4) D-Ribulose 5-phosphate <=> D-Xylulose 5-phosphate (R01529, EC 5.1.3.1). Catalysed by ribulose-phosphate 3-epimerase: GWK91_04255.
5) From the product of step 3: D-Ribulose 5-phosphate <=> D-Ribose 5-phosphate. D-Ribose 5-phosphate <=> D-Ribulose 5-phosphate (R01056, EC 5.3.1.6). Catalysed by ribose 5-phosphate isomerase B: rpiB (GWK91_11655).
6) D-Ribose 5-phosphate + D-Xylulose 5-phosphate <=> Sedoheptulose 7-phosphate + D-Glyceraldehyde 3-phosphate. Sedoheptulose 7-phosphate + D-Glyceraldehyde 3-phosphate <=> D-Ribose 5-phosphate + D-Xylulose 5-phosphate (R01641, EC 2.2.1.1). Catalysed by transketolase: tkt (GWK91_04960).
7) Sedoheptulose 7-phosphate + D-Glyceraldehyde 3-phosphate <=> D-Erythrose 4-phosphate + D-Fructose 6-phosphate (R08575, EC 2.2.1.2). Catalysed by transaldolase: fsa (GWK91_11725).
8) D-Erythrose 4-phosphate + D-Xylulose 5-phosphate <=> D-Fructose 6-phosphate + D-Glyceraldehyde 3-phosphate. D-Fructose 6-phosphate + D-Glyceraldehyde 3-phosphate <=> D-Erythrose 4-phosphate + D-Xylulose 5-phosphate (R01067, EC 2.2.1.1). Catalysed by transketolase: tkt.
9) D-Fructose 6-phosphate <=> alpha-D-Glucose 6-phosphate. alpha-D-Glucose 6-phosphate <=> D-Fructose 6-phosphate (R13199, EC 5.3.1.9). Catalysed by glucose-6-phosphate isomerase: GWK91_09180.
10) alpha-D-Glucose 6-phosphate <=> beta-D-Glucose 6-phosphate (R02739, EC 5.3.1.9). Catalysed by glucose-6-phosphate isomerase: GWK91_09180.

[Ectoine biosynthesis, aspartate => ectoine (module M00033, complete in this genome)]
1) L-Aspartate <=> 4-Phospho-L-aspartate. ATP + L-Aspartate <=> ADP + 4-Phospho-L-aspartate (R00480, EC 2.7.2.4). Catalysed by aspartate kinase: dapG (GWK91_04770), GWK91_06905.
2) 4-Phospho-L-aspartate <=> L-Aspartate 4-semialdehyde. L-Aspartate 4-semialdehyde + Orthophosphate + NADP+ <=> 4-Phospho-L-aspartate + NADPH + H+ (R02291, EC 1.2.1.11). Catalysed by aspartate-semialdehyde dehydrogenase: asd (GWK91_04765).
3) L-Aspartate 4-semialdehyde <=> L-2,4-Diaminobutanoate. L-Glutamate + L-Aspartate 4-semialdehyde <=> 2-Oxoglutarate + L-2,4-Diaminobutanoate (R06977, EC 2.6.1.76). Catalysed by diaminobutyrate-2-oxoglutarate transaminase: ectB (GWK91_12300).
4) L-2,4-Diaminobutanoate <=> N(gamma)-Acetyldiaminobutyrate. L-2,4-Diaminobutanoate + Acetyl-CoA <=> N(gamma)-Acetyldiaminobutyrate + CoA (R06978, EC 2.3.1.178). Catalysed by L-2,4-diaminobutyric acid acetyltransferase: ectA (GWK91_12295).
5) N(gamma)-Acetyldiaminobutyrate <=> Ectoine. N(gamma)-Acetyldiaminobutyrate <=> H2O + Ectoine (R06979, EC 4.2.1.108). Catalysed by L-ectoine synthase: GWK91_12305.

[Phosphate acetyltransferase-acetate kinase pathway, acetyl-CoA => acetate (module M00579, complete in this genome)]
1) Acetyl-CoA <=> Acetyl phosphate. Acetyl-CoA + Orthophosphate <=> CoA + Acetyl phosphate (R00230, EC 2.3.1.8). Catalysed by phosphate acetyltransferase: pta (GWK91_11850).
2) Acetyl phosphate <=> Acetate. ATP + Acetate <=> ADP + Acetyl phosphate (R00315, EC 2.7.2.1). Catalysed by acetate kinase: GWK91_08680.

[Reductive pentose phosphate cycle (Calvin cycle) (module M00165, partly present)]
1) CO2 + D-Ribulose 1,5-bisphosphate <=> 3-Phospho-D-glycerate. Reaction R00024. No gene is listed for this step.
2) 3-Phospho-D-glycerate <=> 3-Phospho-D-glyceroyl phosphate. ATP + 3-Phospho-D-glycerate <=> ADP + 3-Phospho-D-glyceroyl phosphate (R01512, EC 2.7.2.3). Catalysed by phosphoglycerate kinase: GWK91_09835.
3) 3-Phospho-D-glyceroyl phosphate <=> D-Glyceraldehyde 3-phosphate. D-Glyceraldehyde 3-phosphate + Orthophosphate + NAD+ <=> 3-Phospho-D-glyceroyl phosphate + NADH + H+ (R01061, EC 1.2.1.12, 1.2.1.59). Catalysed by glyceraldehyde 3-phosphate dehydrogenase (phosphorylating): gap (GWK91_09840); glyceraldehyde-3-phosphate dehydrogenase (NAD(P)+) (phosphorylating): GWK91_08480. Alternatively: D-Glyceraldehyde 3-phosphate + Orthophosphate + NADP+ <=> 3-Phospho-D-glyceroyl phosphate + NADPH + H+ (R01063, EC 1.2.1.59). Catalysed by glyceraldehyde-3-phosphate dehydrogenase (NAD(P)+) (phosphorylating): GWK91_08480.
4) D-Glyceraldehyde 3-phosphate <=> Glycerone phosphate (R01015, EC 5.3.1.1). Catalysed by triosephosphate isomerase (TIM): GWK91_09830.
5) D-Glyceraldehyde 3-phosphate + Glycerone phosphate <=> D-Fructose 1,6-bisphosphate. D-Fructose 1,6-bisphosphate <=> Glycerone phosphate + D-Glyceraldehyde 3-phosphate (R01068, EC 4.1.2.13). Catalysed by fructose-bisphosphate aldolase, class I: GWK91_16450; fructose-bisphosphate aldolase, class II: fba (GWK91_10905).
6) D-Fructose 1,6-bisphosphate <=> D-Fructose 6-phosphate. D-Fructose 1,6-bisphosphate + H2O <=> D-Fructose 6-phosphate + Orthophosphate (R00762, EC 3.1.3.11). Catalysed by fructose-1,6-bisphosphatase II: glpX (GWK91_11715).
7) D-Fructose 6-phosphate + D-Glyceraldehyde 3-phosphate <=> D-Erythrose 4-phosphate + D-Xylulose 5-phosphate. Reaction R01067 (tkt), as in step 8 of module M00004.
8) D-Erythrose 4-phosphate + Glycerone phosphate <=> Sedoheptulose 1,7-bisphosphate. Sedoheptulose 1,7-bisphosphate <=> Glycerone phosphate + D-Erythrose 4-phosphate (R01829, EC 4.1.2.13). Catalysed by fructose-bisphosphate aldolase, class I: GWK91_16450; fructose-bisphosphate aldolase, class II: fba.
9) From the product of step 7: D-Erythrose 4-phosphate + D-Fructose 6-phosphate <=> Sedoheptulose 7-phosphate + D-Glyceraldehyde 3-phosphate. Reaction R08575 (fsa), as in step 7 of module M00004.
10) From the product of step 8: Sedoheptulose 1,7-bisphosphate <=> Sedoheptulose 7-phosphate. Reaction R01845. No gene is listed for this step.
11) Sedoheptulose 7-phosphate + D-Glyceraldehyde 3-phosphate <=> D-Ribose 5-phosphate + D-Xylulose 5-phosphate. Reaction R01641 (tkt), as in step 6 of module M00004.
12) D-Ribose 5-phosphate <=> D-Ribulose 5-phosphate. Reaction R01056 (rpiB), as in step 5 of module M00004.
13) From the product of step 11: D-Xylulose 5-phosphate <=> D-Ribulose 5-phosphate. Reaction R01529 (GWK91_04255), as in step 4 of module M00004.
14) D-Ribulose 5-phosphate <=> D-Ribulose 1,5-bisphosphate. Reaction R01523. No gene is listed for this step.

[Reductive citrate cycle (Arnon-Buchanan cycle) (module M00173, partly present)]
1) Acetyl-CoA <=> Pyruvate. 2 Reduced ferredoxin + Acetyl-CoA + CO2 + 2 H+ <=> 2 Oxidized ferredoxin + Pyruvate + CoA (R01196, EC 1.2.7.11). Catalysed by 2-oxoglutarate/2-oxoacid ferredoxin oxidoreductase subunit alpha: GWK91_04865; 2-oxoglutarate/2-oxoacid ferredoxin oxidoreductase subunit beta: GWK91_04870.
2) Pyruvate <=> Phosphoenolpyruvate. Reaction R00199 or R00206. No gene is listed for this step.
3) Phosphoenolpyruvate <=> Oxaloacetate. Reaction R00345. No gene is listed for this step.
  Alternative to steps 2-3: Pyruvate <=> Oxaloacetate. ATP + Pyruvate + HCO3- <=> ADP + Orthophosphate + Oxaloacetate (R00344, EC 6.4.1.1). Catalysed by pyruvate carboxylase: pyc (GWK91_03860).
4) Oxaloacetate <=> (S)-Malate. (S)-Malate + NAD+ <=> Oxaloacetate + NADH + H+ (R00342, EC 1.1.1.37). Catalysed by malate dehydrogenase: mdh (GWK91_08530).
5) (S)-Malate <=> Fumarate. (S)-Malate <=> Fumarate + H2O (R01082, EC 4.2.1.2). Catalysed by fumarate hydratase, class II: fumC (GWK91_00835).
6) Fumarate <=> Succinate. Quinone + Succinate <=> Hydroquinone + Fumarate (R02164, EC 1.3.5.1). Catalysed by succinate dehydrogenase flavoprotein subunit: sdhA (GWK91_08300); succinate dehydrogenase iron-sulfur subunit: sdhB (GWK91_02800), sdhB (GWK91_08295); succinate dehydrogenase cytochrome b subunit: GWK91_08305.
7) Succinate <=> Succinyl-CoA. ATP + Succinate + CoA <=> ADP + Orthophosphate + Succinyl-CoA (R00405, EC 6.2.1.5). Catalysed by succinyl-CoA synthetase alpha subunit: sucD (GWK91_04420); succinyl-CoA synthetase beta subunit: sucC (GWK91_04415).
8) Succinyl-CoA <=> 2-Oxoglutarate. 2 Reduced ferredoxin + Succinyl-CoA + CO2 + 2 H+ <=> 2 Oxidized ferredoxin + 2-Oxoglutarate + CoA (R01197, EC 1.2.7.11, 1.2.7.3). Catalysed by 2-oxoglutarate/2-oxoacid ferredoxin oxidoreductase subunit alpha: GWK91_04865; 2-oxoglutarate/2-oxoacid ferredoxin oxidoreductase subunit beta: GWK91_04870.
9) 2-Oxoglutarate <=> Isocitrate. Isocitrate + NADP+ <=> 2-Oxoglutarate + CO2 + NADPH + H+ (R00267, EC 1.1.1.42). Catalysed by isocitrate dehydrogenase: GWK91_08535.
10) Isocitrate <=> cis-Aconitate. Isocitrate <=> cis-Aconitate + H2O (R01900, EC 4.2.1.3). Catalysed by aconitate hydratase: acnA (GWK91_05035), GWK91_15545.
11) cis-Aconitate <=> Citrate. Citrate <=> cis-Aconitate + H2O (R01325, EC 4.2.1.3). Catalysed by aconitate hydratase: acnA, GWK91_15545.
12) Citrate <=> (3S)-Citryl-CoA. Reaction R01322. No gene is listed for this step.
13) (3S)-Citryl-CoA <=> Oxaloacetate + Acetyl-CoA. Reaction R00354. No gene is listed for this step.

[Methylcitrate cycle (module M00982, partly present)]
1) Oxaloacetate + Propanoyl-CoA <=> 2-Methylcitrate. 2-Methylcitrate + CoA <=> Propanoyl-CoA + Oxaloacetate + H2O (R00931, EC 2.3.3.5). Catalysed by 2-methylcitrate synthase: citZ (GWK91_08540).
2) 2-Methylcitrate <=> 2-Methyl-trans-aconitate. Reaction R11263. No gene is listed for this step.
3) 2-Methyl-trans-aconitate <=> (Z)-But-2-ene-1,2,3-tricarboxylate. Reaction R11264. No gene is listed for this step.
4) (Z)-But-2-ene-1,2,3-tricarboxylate <=> (2S,3R)-3-Hydroxybutane-1,2,3-tricarboxylate. (2S,3R)-3-Hydroxybutane-1,2,3-tricarboxylate <=> (Z)-But-2-ene-1,2,3-tricarboxylate + H2O (R04425, EC 4.2.1.99). Catalysed by aconitate hydratase A / 2-methylisocitrate dehydratase: acnA, GWK91_15545.
5) (2S,3R)-3-Hydroxybutane-1,2,3-tricarboxylate <=> Succinate. (2S,3R)-3-Hydroxybutane-1,2,3-tricarboxylate <=> Pyruvate + Succinate (R00409, EC 4.1.3.30). Catalysed by isocitrate/methylisocitrate lyase: aceA (GWK91_15370).
6) Succinate <=> Fumarate. Reaction R02164 (sdhA, sdhB, GWK91_08305), as in step 6 of module M00173.
7) Fumarate <=> (S)-Malate. Reaction R01082 (fumC), as in step 5 of module M00173.
8) (S)-Malate <=> Oxaloacetate. Reaction R00342 (mdh), as in step 4 of module M00173. Alternatively: (S)-Malate + Quinone <=> Oxaloacetate + Hydroquinone (R00361, EC 1.1.5.4). Catalysed by malate dehydrogenase (quinone): GWK91_12595.

[Assimilatory sulfate reduction, sulfate => H2S (module M00176, partly present)]
1) Sulfate <=> Adenylyl sulfate. ATP + Sulfate <=> Diphosphate + Adenylyl sulfate (R00529, EC 2.7.7.4). Catalysed by sulfate adenylyltransferase: sat (GWK91_10975).
2) Adenylyl sulfate <=> 3'-Phosphoadenylyl sulfate. ATP + Adenylyl sulfate <=> ADP + 3'-Phosphoadenylyl sulfate (R00509, EC 2.7.1.25). Catalysed by adenylylsulfate kinase: cysC (GWK91_10965).
3) 3'-Phosphoadenylyl sulfate <=> Sulfite. Thioredoxin + 3'-Phosphoadenylyl sulfate <=> Thioredoxin disulfide + Sulfite + Adenosine 3',5'-bisphosphate (R02021, EC 1.8.4.8). Catalysed by phosphoadenosine phosphosulfate reductase: GWK91_06765.
4) Sulfite <=> Hydrogen sulfide. Reaction R00858 or R00859. No gene is listed for this step.

[Denitrification, nitrate => nitrogen (module M00529, partly present)]
1) Nitrate <=> Nitrite. Nitrite + Acceptor + H2O <=> Nitrate + Reduced acceptor (R00798, EC 1.7.99.-). Catalysed by nitrate reductase / nitrite oxidoreductase, alpha subunit: GWK91_00060, GWK91_05660, GWK91_05820; nitrate reductase / nitrite oxidoreductase, beta subunit: narH (GWK91_00065), narH (GWK91_05655), narH (GWK91_05815); nitrate reductase gamma subunit: narI (GWK91_00075), narI (GWK91_05645), narI (GWK91_05805).
2) Nitrite <=> Nitric oxide. Nitric oxide + H2O + Ferricytochrome c <=> Nitrite + Ferrocytochrome c + H+ (R00783, EC 1.7.2.1). Catalysed by nitrite reductase (NO-forming): GWK91_12030. Alternatively: Nitric oxide + H2O + Oxidized azurin <=> Nitrite + Reduced azurin + H+ (R00785, EC 1.7.2.1). Catalysed by nitrite reductase (NO-forming): GWK91_12030.
3) Nitric oxide <=> Nitrous oxide. Reaction R00294. No gene is listed for this step.
4) Nitrous oxide <=> Nitrogen. Reaction R02804. No gene is listed for this step.

[Further reactions]
  Acetyl-CoA <=> Malonyl-CoA. ATP + Acetyl-CoA + HCO3- <=> ADP + Orthophosphate + Malonyl-CoA (R00742, EC 6.4.1.2). Catalysed by acetyl-CoA carboxylase, biotin carboxylase subunit: GWK91_03045, accC (GWK91_07055); acetyl-CoA carboxylase carboxyl transferase subunit alpha: accA (GWK91_08570); acetyl-CoA carboxylase carboxyl transferase subunit beta: GWK91_08575; acetyl-CoA carboxylase biotin carboxyl carrier protein: GWK91_03000, GWK91_05120, accB (GWK91_07060).
  Propenoyl-CoA <=> Propanoyl-CoA. Propanoyl-CoA + NADP+ <=> Propenoyl-CoA + NADPH + H+ (R00919, EC 1.3.1.-). Catalysed by acrylyl-CoA reductase (NADPH): GWK91_02845.
  Propanoyl-CoA <=> (S)-Methylmalonyl-CoA. ATP + Propanoyl-CoA + HCO3- <=> ADP + Orthophosphate + (S)-Methylmalonyl-CoA (R01859, EC 6.4.1.3). Catalysed by propionyl-CoA carboxylase beta subunit: GWK91_06800.
  (R)-Methylmalonyl-CoA <=> Succinyl-CoA (R00833, EC 5.4.99.2). Catalysed by methylmalonyl-CoA mutase, N-terminal domain: GWK91_06810; methylmalonyl-CoA mutase, C-terminal domain: mce (GWK91_06805).
  Crotonoyl-CoA <=> (S)-3-Hydroxybutanoyl-CoA. (S)-3-Hydroxybutanoyl-CoA <=> Crotonoyl-CoA + H2O (R03026, EC 4.2.1.17). Catalysed by enoyl-CoA hydratase: GWK91_08340.
  (S)-3-Hydroxybutanoyl-CoA <=> Acetoacetyl-CoA. (S)-3-Hydroxybutanoyl-CoA + NAD+ <=> Acetoacetyl-CoA + NADH + H+ (R01975, EC 1.1.1.35). Catalysed by 3-hydroxyacyl-CoA dehydrogenase: GWK91_09435.
  Acetoacetyl-CoA <=> Acetyl-CoA. 2 Acetyl-CoA <=> CoA + Acetoacetyl-CoA (R00238, EC 2.3.1.16, 2.3.1.9). Catalysed by acetyl-CoA C-acetyltransferase: GWK91_05460, GWK91_10545, GWK91_11790; acetyl-CoA acyltransferase: GWK91_06830, GWK91_06955, GWK91_09430.
  Catechol <=> 2-Hydroxymuconate semialdehyde. Catechol + Oxygen <=> 2-Hydroxymuconate semialdehyde (R00816, EC 1.13.11.2). Catalysed by catechol 2,3-dioxygenase: GWK91_14260.
  4-Methylcatechol <=> 2-Hydroxy-5-methyl-cis,cis-muconic semialdehyde. 4-Methylcatechol + Oxygen <=> 2-Hydroxy-5-methyl-cis,cis-muconic semialdehyde (R05295, EC 1.13.11.2). Catalysed by catechol 2,3-dioxygenase: GWK91_14260.
  (R)-3-Hydroxybutanoyl-CoA <=> Crotonoyl-CoA. (R)-3-Hydroxybutanoyl-CoA <=> Crotonoyl-CoA + H2O (R03027, EC 4.2.1.55). Catalysed by 3-hydroxybutyryl-CoA dehydratase: GWK91_08525.
  Oxaloacetate + Acetyl-CoA <=> Citrate. Citrate + CoA <=> Acetyl-CoA + H2O + Oxaloacetate (R00351, EC 2.3.3.1, 2.3.3.5). Catalysed by citrate synthase: citZ.
  Isocitrate <=> Oxalosuccinate. Isocitrate + NADP+ <=> Oxalosuccinate + NADPH + H+ (R01899, EC 1.1.1.42). Catalysed by isocitrate dehydrogenase: GWK91_08535.
  Oxalosuccinate <=> 2-Oxoglutarate. Oxalosuccinate <=> 2-Oxoglutarate + CO2 (R00268, EC 1.1.1.42). Catalysed by isocitrate dehydrogenase: GWK91_08535.
  2-Oxoglutarate <=> L-Glutamate. L-Glutamate + NADP+ + H2O <=> 2-Oxoglutarate + Ammonia + NADPH + H+ (R00248, EC 1.4.1.13, 1.4.1.3, 1.4.1.4). Catalysed by glutamate dehydrogenase (NAD(P)+): GWK91_10405; glutamate dehydrogenase (NADP+): GWK91_01770; glutamate synthase (NADPH) large chain: gltB (GWK91_09755); glutamate synthase (NADPH) small chain: GWK91_09750.
  5-Oxopentanoate <=> Glutarate. 5-Oxopentanoate + NAD+ + H2O <=> Glutarate + NADH + H+ (R02401, EC 1.2.1.20). Catalysed by succinate-semialdehyde dehydrogenase / glutarate-semialdehyde dehydrogenase: GWK91_11905.
  (S)-2-Hydroxyglutarate <=> 2-Oxoglutarate. (S)-2-Hydroxyglutarate + Quinone <=> 2-Oxoglutarate + Hydroquinone (R12217, EC 1.1.5.13). Catalysed by (S)-2-hydroxyglutarate dehydrogenase: lhgO (GWK91_10410).
  Glycine <=> L-Serine. 5,10-Methylenetetrahydrofolate + Glycine + H2O <=> Tetrahydrofolate + L-Serine (R00945, EC 2.1.2.1). Catalysed by glycine hydroxymethyltransferase: GWK91_11645.
  Hydroxypyruvate <=> D-Glycerate. D-Glycerate + NAD+ <=> Hydroxypyruvate + NADH + H+ (R01388, EC 1.1.1.26). Catalysed by glyoxylate reductase: GWK91_09280.
  D-Glycerate <=> 2-Phospho-D-glycerate. D-Glycerate + ATP <=> 2-Phospho-D-glycerate + ADP (R08572, EC 2.7.1.165). Catalysed by glycerate 2-kinase: GWK91_14265.
  2-Phospho-D-glycerate <=> Phosphoenolpyruvate. 2-Phospho-D-glycerate <=> Phosphoenolpyruvate + H2O (R00658, EC 4.2.1.11). Catalysed by enolase 1/2/3: GWK91_09820.
  2-(1,2-Epoxy-1,2-dihydrophenyl)acetyl-CoA <=> 2-Oxepin-2(3H)-ylideneacetyl-CoA (R09837, EC 5.3.3.18). Catalysed by 2-(1,2-epoxy-1,2-dihydrophenyl)acetyl-CoA isomerase: GWK91_05445.
  3-Oxo-5,6-dehydrosuberyl-CoA <=> 5-Carboxy-2-pentenoyl-CoA. 3-Oxo-5,6-dehydrosuberyl-CoA + CoA <=> 5-Carboxy-2-pentenoyl-CoA + Acetyl-CoA (R09839, EC 2.3.1.223). Catalysed by 2-(1,2-epoxy-1,2-dihydrophenyl)acetyl-CoA isomerase: GWK91_05445.
  (3S)-3-Hydroxyadipyl-CoA <=> 3-Oxoadipyl-CoA. (3S)-3-Hydroxyadipyl-CoA + NAD+ <=> 3-Oxoadipyl-CoA + NADH + H+ (R06941, EC 1.1.1.157). Catalysed by 3-hydroxybutyryl-CoA dehydrogenase: GWK91_01780, GWK91_10560, GWK91_11785.
  3-Oxoadipyl-CoA <=> Succinyl-CoA. Succinyl-CoA + Acetyl-CoA <=> CoA + 3-Oxoadipyl-CoA (R00829, EC 2.3.1.16). Catalysed by acetyl-CoA acyltransferase: GWK91_06830, GWK91_06955, GWK91_09430.
  Acetate <=> Acetyl-CoA. ATP + Acetate + CoA <=> AMP + Diphosphate + Acetyl-CoA (R00235, EC 6.2.1.1). Catalysed by acetyl-CoA synthetase: GWK91_05145, acsA (GWK91_13260), GWK91_15850.
  10-Formyltetrahydrofolate <=> 5,10-Methenyltetrahydrofolate. 5,10-Methenyltetrahydrofolate + H2O <=> 10-Formyltetrahydrofolate + H+ (R01655, EC 3.5.4.9). Catalysed by methylenetetrahydrofolate dehydrogenase (NADP+) / methenyltetrahydrofolate cyclohydrolase: folD (GWK91_07040).
  5,10-Methenyltetrahydrofolate <=> 5,10-Methylenetetrahydrofolate. 5,10-Methylenetetrahydrofolate + NADP+ <=> 5,10-Methenyltetrahydrofolate + NADPH (R01220, EC 1.5.1.5). Catalysed by methylenetetrahydrofolate dehydrogenase (NADP+) / methenyltetrahydrofolate cyclohydrolase: folD.
  (2R)-O-Phospho-3-sulfolactate <=> (2R)-3-Sulfolactate. (2R)-O-Phospho-3-sulfolactate + H2O <=> (2R)-3-Sulfolactate + Orthophosphate (R05789, EC 3.1.3.71). Catalysed by 2-phosphosulfolactate phosphatase: GWK91_05450.
  (2R)-3-Sulfolactate <=> 3-Sulfopyruvate. (2R)-3-Sulfolactate + NAD+ <=> 3-Sulfopyruvate + NADH + H+ (R07136, EC 1.1.1.37). Catalysed by malate dehydrogenase: mdh.
  Ascorbate <=> L-Ascorbate 6-phosphate. Protein N(pi)-phospho-L-histidine + Ascorbate <=> Protein histidine + L-Ascorbate 6-phosphate (R07671, EC 2.7.1.194). Catalysed by ascorbate PTS system EIIB component: GWK91_10475; ascorbate PTS system EIIC component: GWK91_10470.
  D-Fructose 6-phosphate <=> D-Fructose 1,6-bisphosphate. ATP + D-Fructose 6-phosphate <=> ADP + D-Fructose 1,6-bisphosphate (R00756, EC 2.7.1.11). Catalysed by 6-phosphofructokinase 1: pfkA (GWK91_08565).
  Oxaloacetate <=> Phosphoenolpyruvate. ATP + Oxaloacetate <=> ADP + Phosphoenolpyruvate + CO2 (R00341, EC 4.1.1.49). Catalysed by phosphoenolpyruvate carboxykinase (ATP): pckA (GWK91_09080).
  Ectoine <=> N(alpha)-Acetyl-L-2,4-diaminobutyrate. Ectoine + H2O <=> N(alpha)-Acetyl-L-2,4-diaminobutyrate (R09800, EC 3.5.4.44). Catalysed by ectoine hydrolase: GWK91_09505, GWK91_12205.
  Nitrate <=> Nitrite. Nitrate + Hydroquinone <=> Nitrite + Quinone + H2O (R09497, EC 1.7.5.1). Catalysed by nitrate reductase / nitrite oxidoreductase, alpha subunit: GWK91_00060, GWK91_05660, GWK91_05820; nitrate reductase / nitrite oxidoreductase, beta subunit: narH; nitrate reductase gamma subunit: narI.
